A KEGG organism pathway
Organism: Nostoc sp. PCC 7524 (Prokaryotes > Bacteria > Cyanobacteriota > Nostoc)
Derived from the reference map by orthology, which does not show that the pathway is active here.

Genes:
- Nos7524_5214: molecular chaperone of HSP90 family [K04079]
- Nos7524_4194: tRNA-Met [K14230]
- Nos7524_4498: tRNA-Met [K14230]
- Nos7524_5592: tRNA-Met [K14230]
- Nos7524_0580: chaperone protein DnaK [K04043]
- Nos7524_3785: chaperone protein DnaK [K04043]
- Nos7524_4072: chaperone protein DnaK [K04043]
- Nos7524_4569: chaperone protein DnaK [K04043]
- Nos7524_0012: chaperonin GroL [K04077; EC 5.6.1.7]
- Nos7524_2949: chaperonin GroL [K04077; EC 5.6.1.7]

Name of this pathway: Integrated stress response (ISR) signaling pathway - Nostoc sp. PCC 7524
KEGG pathway nop04156
Class: Cellular Processes > Cell growth and death
